bin2.mdl (vicru93/Community-scale-metabolic-modelling-in-AD), a genome-scale metabolic model of an organism or community that the file does not name: subsystems with one or two reactions
The model file names no subsystems; reactions are grouped by the subsystem or pathway that their identifiers have in BiGG, VMH, KEGG or MetaCyc, so a group may be only a fragment of its pathway.

Amino Acid Metabolism
- H2O + gly-asp-L <-> Glycine + L-Aspartate in the cytosol. aminopeptidase (EC 3.4.13.18), encoded by bin2_SPAdes_re-assembly_contigs.fa_assembly.RAST.CDS.233_mRNA and bin2_SPAdes_re-assembly_contigs.fa_assembly.RAST.CDS.233.
- H2O + gly-glu-L <-> L-Glutamate + Glycine in the cytosol. methionyl aminopeptidase, encoded by bin2_SPAdes_re-assembly_contigs.fa_assembly.RAST.CDS.233_mRNA and bin2_SPAdes_re-assembly_contigs.fa_assembly.RAST.CDS.233.

Murein Recycling
- H2O + two disacharide linked murein units, tetrapeptide corsslinked tetrapeptide (A2pm->D-ala) (middle of chain) <-> two linked disacharide tetrapeptide murein units (uncrosslinked, middle of chain) in the cytosol. murein D,D-endopeptidase (murein4px4p) (periplasm), encoded by bin2_SPAdes_re-assembly_contigs.fa_assembly.RAST.CDS.103_mRNA and bin2_SPAdes_re-assembly_contigs.fa_assembly.RAST.CDS.103.
- H2O + three disacharide linked murein units (tetrapeptide crosslinked tetrapeptide (A2pm->D-ala) & tetrapeptide corsslinked tetrapeptide (A2pm->D-ala)) (middle of chain) <-> three disacharide linked murein units (tetrapeptide crosslinked tetrapeptide (A2pm->D-ala), one uncrosslinked tetrapaptide) (middle of chain) in the cytosol. murein D,D-endopeptidase (murein4px4px4p) (periplasm), encoded by bin2_SPAdes_re-assembly_contigs.fa_assembly.RAST.CDS.103_mRNA and bin2_SPAdes_re-assembly_contigs.fa_assembly.RAST.CDS.103.

Murein Biosynthesis
- H2O + two linked disacharide pentapeptide and tetrapeptide murein units (uncrosslinked, middle of chain) <-> D-Alanine + two linked disacharide tetrapeptide murein units (uncrosslinked, middle of chain) in the cytosol. murein D,D-carboxypeptidase (murein5p4p) (periplasm) (EC 3.4.16.4), encoded by bin2_SPAdes_re-assembly_contigs.fa_assembly.RAST.CDS.103_mRNA and bin2_SPAdes_re-assembly_contigs.fa_assembly.RAST.CDS.103.
- H2O + two disacharide linked murein units, pentapeptide crosslinked tetrapeptide (A2pm->D-ala) (middle of chain) <-> D-Alanine + two disacharide linked murein units, tetrapeptide corsslinked tetrapeptide (A2pm->D-ala) (middle of chain) in the cytosol. murein D,D-carboxypeptidase (murein5px4p) (periplasm) (EC 3.4.16.4), encoded by bin2_SPAdes_re-assembly_contigs.fa_assembly.RAST.CDS.103_mRNA and bin2_SPAdes_re-assembly_contigs.fa_assembly.RAST.CDS.103.

Carbon fixation in photosynthetic organisms
- H2O + CO2 + D-Ribulose 1,5-bisphosphate <-> 2 H+ + 2 3-Phosphoglycerate in the cytosol. 3-phospho-D-glycerate carboxy-lyase (dimerizing; D-ribulose-1,5-bisphosphate-forming) (EC 4.1.1.39), encoded by bin2_SPAdes_re-assembly_contigs.fa_assembly.RAST.CDS.595_mRNA and bin2_SPAdes_re-assembly_contigs.fa_assembly.RAST.CDS.595.

Alternate Carbon Metabolism
- D-mannose-6-phosphate <-> D-fructose-6-phosphate in the cytosol. D-mannose-6-phosphate aldose-ketose-isomerase (EC 5.3.1.8), encoded by bin2_SPAdes_re-assembly_contigs.fa_assembly.RAST.CDS.201 and bin2_SPAdes_re-assembly_contigs.fa_assembly.RAST.CDS.201_mRNA.
- N-Acetyl-D-glucosamine1-phosphate + 2 H+ + UMP -> H2O + UDP-N-acetylglucosamine in the cytosol. UDP-N-acetyl-D-glucosamine pyrophosphohydrolase (periplasm) (EC 3.6.1.45), no gene assigned.

Sulfur metabolism
- 3-phosphoadenylylsulfate + trdrd -> Adenosine 3-5-bisphosphate + H+ + Sulfite + trdox in the cytosol. adenosine 3',5'-bisphosphate,sulfite:oxidized-thioredoxin oxidoreductase (3'-phosphoadenosine-5'-phosphosulfate -forming) (EC 1.8.4.8), encoded by bin2_SPAdes_re-assembly_contigs.fa_assembly.RAST.CDS.680.
- 2 Cytochrome c3+ + H2O + Sulfite -> 2 Cytochrome c2+ + Sulfate + 3 H+ in the cytosol. Sulfite:ferricytochrome-c oxidoreductase (EC 1.8.2.1), no gene assigned.

enterobacterial common antigen biosynthesis
- UDP-N-acetylglucosamine + Undecaprenylphosphate <-> UMP + Undecaprenyl diphospho N-acetyl-glucosamine in the cytosol. UDP-N-acetyl-D-glucosamine:undecaprenyl-phosphate N-acetyl-D-glucosamine phosphotransferase (EC 2.7.8.33), encoded by bin2_SPAdes_re-assembly_contigs.fa_assembly.RAST.CDS.499_mRNA and bin2_SPAdes_re-assembly_contigs.fa_assembly.RAST.CDS.499.

Nucleotide Metabolism
- AMP + Triphosphate <-> ADP + PPi in the cytosol. adenylate kinase (Inorganic triphosphate), encoded by bin2_SPAdes_re-assembly_contigs.fa_assembly.RAST.CDS.463_mRNA and bin2_SPAdes_re-assembly_contigs.fa_assembly.RAST.CDS.463.

thioredoxin pathway
- NADP + Red-Thioredoxin <-> NADPH + H+ + Ox-Thioredoxin in the cytosol. NADPH-thioredoxin reductase (EC 1.8.1.9), encoded by bin2_SPAdes_re-assembly_contigs.fa_assembly.RAST.CDS.235 and bin2_SPAdes_re-assembly_contigs.fa_assembly.RAST.CDS.235_mRNA.

thiazole component of thiamine diphosphate biosynthesis I
- L-Cysteine + Sulfur-Carrier-Proteins-ThiI -> L-Alanine + C15812 in the cytosol. cysteine:[ThiI sulfur-carrier protein]-L-cysteine sulfurtransferase desulfurase, encoded by bin2_SPAdes_re-assembly_contigs.fa_assembly.RAST.CDS.194_mRNA and bin2_SPAdes_re-assembly_contigs.fa_assembly.RAST.CDS.194.

Nitrogen metabolism
- 2 H+ + Carbamate -> CO2 + NH3 in the cytosol. carbamate hydro-lyase (EC 3.5.1.110, 4.2.1.104), no gene assigned.
- H2O + Allantoin -> Allantoate in the cytosol. Allantoin amidohydrolase (EC 3.5.2.5), no gene assigned.

Transport, Outer Membrane Porin
- H2O [extracellular space] <-> H2O [cytosol]. H2Ot5, no gene assigned.
- L-Tryptophan [extracellular space] -> L-Tryptophan [cytosol]. tryptophan uptake, no gene assigned.

Lysine degradation
- 2-Oxo-6-aminocaproate -> H2O + H+ + delta1-Piperideine-2-carboxylate in the cytosol. 6-Amino-2-oxohexanoate cyclation, no gene assigned.
- NADH + H+ + Crotonyl-CoA -> NAD + Butyryl-CoA in the cytosol. Butanoyl-CoA:(acceptor) 2,3-oxidoreductase (EC 1.3.1.44, 1.3.8.1), no gene assigned.

Tryptophan metabolism
- 2-Amino-3-carboxymuconate semialdehyde -> H2O + Quinolinate in the cytosol. rxn02989, no gene assigned.

Nucleotide Salvage Pathway
- H2O + ATP + H+ -> NH3 + ITP in the cytosol. ATP aminohydrolase (EC 3.5.4.18), no gene assigned.

aminopropanol phosphate biosynthesis II
- H+ + L-2-Amino-acetoacetate -> CO2 + Aminoacetone in the cytosol. L-2-amino-3-oxobutanoate decarboxylation (spontaneous), no gene assigned.

Transport, Golgi Apparatus
- CO2 [extracellular space] <-> CO2 [cytosol]. CO2 transporter via diffusion, no gene assigned.

L-lysine degradation VII
- H2O2 + 2-Oxo-6-aminocaproate -> H2O + CO2 + 5-Aminopentanoate in the cytosol. RXN-8243, no gene assigned.

Phenylalanine metabolism
- NAD + CoA + Acetaldehyde -> NADH + Acetyl-CoA + H+ in the cytosol. acetaldehyde:NAD+ oxidoreductase (CoA-acetylating) (EC 1.2.1.10), no gene assigned.

Glyoxylate and dicarboxylate metabolism
- NADPH + H+ + Acetoacetyl-CoA -> NADP + (R)-3-Hydroxybutanoyl-CoA in the cytosol. (R)-3-Hydroxybutanoyl-CoA:NADP+ oxidoreductase (EC 1.1.1.36), no gene assigned.
- (R)-3-Hydroxybutanoyl-CoA -> Crotonyl-CoA + H2O in the cytosol. (3R)-3-Hydroxybutanoyl-CoA hydro-lyase (EC 4.2.1.55), no gene assigned.

Propanoate metabolism
- Acetyl-CoA + Oxaloacetate -> Malonyl-CoA + Pyruvate in the cytosol. Malonyl-CoA:pyruvate carboxytransferase (EC 2.1.3.1), no gene assigned.
- 2-Oxobutyrate + NH3 -> 1-Aminocyclopropane-1-carboxylate + H2O in the cytosol. 1-aminocyclopropane-1-carboxylate aminohydrolase (isomerizing) (EC 3.5.99.7, 4.1.99.4), no gene assigned.

superpathway of chorismate metabolism
- 1-4-Dihydroxy-2-naphthoate + Farnesylfarnesylgeraniol -> 2-Demethylmenaquinol 8 + CO2 + PPi in the cytosol. 1,4-dihydroxy-2-naphthoate octaprenyltransferase (EC 2.5.1.74), no gene assigned.

superpathway of (Kdo)2-lipid A biosynthesis
- D-Ribulose5-phosphate -> D-Arabinose5-phosphate in the cytosol. D-arabinose-5-phosphate aldose-ketose-isomerase (EC 5.3.1.13), no gene assigned.

Cysteine and methionine metabolism
- H+ + 5-Methylthioadenosine + 1-Aminocyclopropane-1-carboxylate -> S-Adenosyl-L-methionine in the cytosol. S-adenosyl-L-methionine methylthioadenosine-lyase (1-aminocyclopropane-1-carboxylate-forming) (EC 4.4.1.14), no gene assigned.

Cofactor Metabolism
- sirohydrochlorin 2 + Fe2+ -> 2 H+ + Siroheme in the cytosol. sirohydrochlorin ferrochetalase, no gene assigned.
- SHCHC + Pyruvate -> Isochorismate + 4-Oxobutanoate in the cytosol. 2-succinyl-6-hydroxy-2,4-cyclohexadiene-1-carboxylate synthase, no gene assigned.

fatty acid salvage
- Decanoate + ATP + CoA -> Decanoyl-CoA + PPi + AMP + H+ in the cytosol. fatty-acid--CoA ligase (decanoate), peroxisomal (EC 6.2.1.3), no gene assigned.

Threonine and Lysine Metabolism
- NADPH + NH3 + 2 H+ + tetrahydrodipicolinate -> meso-2,6-Diaminopimelate + NADP in the cytosol. diaminopimelate dehydrogenase, no gene assigned.

iron reduction and absorption
- NADH + 2 fe3 -> NAD + H+ + 2 Fe2+ in the cytosol. Fe2+:NAD+ oxidoreductase (EC 1.16.1.7), no gene assigned.

Taurine and hypotaurine metabolism
- ATP + Acetate -> Acetylphosphate + ADP in the cytosol. ATP:acetate phosphotransferase (EC 2.7.2.1, 2.7.2.15), no gene assigned.

Valine, leucine, and isoleucine metabolism
- NAD + 2-Isopropylmalate -> NADH + CO2 + 4MOP in the cytosol. 3-isopropylmalate dehydrogenase, no gene assigned.

Fatty acid elongation
- Palmitoyl-CoA + 2 NADPH + 3 H+ + Malonyl-CoA -> strcoa + H2O + 2 NADP + CoA + CO2 in the cytosol. fatty-acyl-CoA synthase (n-C18:0CoA), no gene assigned.
- 2 NADPH + 3 H+ + Malonyl-CoA + Decanoyl-CoA -> H2O + 2 NADP + CoA + CO2 + Lauroyl-CoA in the cytosol. fatty-acyl-CoA synthase (n-C12:0CoA), no gene assigned.

Fatty Acid Degradation
- 2 Acetyl-CoA -> Acetoacetyl-CoA + CoA in the cytosol. Acetyl-CoA:acetyl-CoA C-acetyltransferase (EC 2.3.1.9), no gene assigned.

L-lysine biosynthesis I
- L-Aspartate4-semialdehyde + Pyruvate -> Dihydrodipicolinate + 2 H2O + H+ in the cytosol. L-Aspartate-4-semialdehyde hydro-lyase (adding pyruvate and cyclizing) (EC 4.2.1.52), no gene assigned.

Teichoic acid biosynthesis
- all-trans-Hexaprenyl diphosphate + Isopentenyldiphosphate -> PPi + H+ + all-trans-Heptaprenyl diphosphate in the cytosol. trans-hexaprenyltranstransferase (EC 2.5.1.-, 2.5.1.30), no gene assigned.

superpathway of phospholipid biosynthesis I (bacteria)
- Glycerol-3-phosphate + strcoa -> CoA + 1-octadecanoyl-sn-glycerol 3-phosphate in the cytosol. acyl-CoA:sn-glycerol-3-phosphate 1-O-acyltransferase (EC 2.3.1.15), no gene assigned.

Fatty acid oxidation
- Hexadecenoyl-CoA -> (2E)-Hexadecenoyl-CoA + H+ in the cytosol. hexadecenoyl-coa cis-trans isomerization (EC 5.3.3.8), no gene assigned.

Riboflavin metabolism
- ATP + Riboflavin -> FMN + ADP + H+ in the cytosol. ATP:riboflavin 5'-phosphotransferase (EC 2.7.1.26), no gene assigned.
- AMP + FMN + 2 H+ -> H2O + FAD in the cytosol. FAD nucleotidohydrolase (EC 3.6.1.18, 3.6.1.9), no gene assigned.

Purine and Pyrimidine Biosynthesis
- GMP + H+ + dATP -> GDP + dADP in the cytosol. guanylate kinase (GMP:dATP), no gene assigned.

Valine, leucine and isoleucine degradation
- NADH + NH3 + H+ + 3-Methyl-2-oxobutanoate -> H2O + NAD + L-Valine in the cytosol. L-Valine:NAD+ oxidoreductase(deaminating) (EC 1.4.1.-, 1.4.1.23, 1.4.1.9), no gene assigned.
- NADH + NH3 + H+ + 4MOP -> H2O + NAD + L-Leucine in the cytosol. L-leucine:NAD+ oxidoreductase(deaminating) (EC 1.4.1.9), no gene assigned.

Transport, Mitochondrial
- L-Serine [extracellular space] + H+ [extracellular space] -> L-Serine [cytosol] + H+ [cytosol]. SERt2 (EC 2.A.42.-.-), no gene assigned.

Citric Acid Cycle
- Fumarate + 2-Demethylmenaquinol 8 -> Succinate + 2-Demethylmenaquinone 8 in the cytosol. fumarate reductase (EC 1.3.99.1), no gene assigned.

Lipids
- NADH + H+ + (2E)-Hexadecenoyl-CoA -> NAD + Palmitoyl-CoA in the cytosol. acyl-CoA dehydrogenase (hexadecanoyl-CoA), no gene assigned.

Cysteine Metabolism
- H2O + Adenosine 3-5-bisphosphate -> Phosphate + AMP in the cytosol. Adenosine 3',5'-bisphosphate 3'-phosphohydrolase (EC 3.1.3.7), no gene assigned.

Pantothenate and CoA biosynthesis
- CoA + apo-ACP -> Adenosine 3-5-bisphosphate + ACP in the cytosol. CoA:apo-[acyl-carrier-protein] pantetheinephosphotransferase (EC 2.7.8.-, 2.7.8.7), no gene assigned.

D-Glutamine and D-glutamate metabolism
- ATP + L-Alanine + UDP-MurNAc -> UDP-N-acetylmuramoyl-L-alanine + ADP + Phosphate + H+ in the cytosol. UDP-N-acetylmuramate:L-alanine ligase (ADP-forming) (EC 6.3.2.8), no gene assigned.
- ATP + D-Glutamate + UDP-N-acetylmuramoyl-L-alanine -> ADP + Phosphate + H+ + UDP-N-acetylmuramoyl-L-alanyl-D-glutamate in the cytosol. UDP-N-acetylmuramoyl-L-alanine:D-glutamate ligase(ADP-forming) (EC 6.3.2.9), no gene assigned.

Fatty acid activation
- ATP + CoA + hexadecenoate -> PPi + AMP + Hexadecenoyl-CoA in the cytosol. fatty-acid--CoA ligase (hexadecenoate), peroxisomal, no gene assigned.

Glutathione metabolism
- H2O + GSH -> L-Glutamate + Cys-Gly in the cytosol. glutathione gamma-glutamylaminopeptidase (EC 3.4.19.13, 2.3.2.2), no gene assigned.
- Cys-Gly + H2O -> Glycine + L-Cysteine in the cytosol. L-cysteinylglycine dipeptidase (EC 3.4.13.18, 3.4.13.-, 3.4.11.2, 3.4.11.1, 3.4.11.23), no gene assigned.

Thiamine metabolism
- ATP + Thiamin -> AMP + TPP + H+ in the cytosol. ATP:thiamine diphosphotransferase (EC 2.7.6.2), no gene assigned.

L-valine degradation I
- NADH + CO2 + Isobutyryl-CoA -> NAD + CoA + 3-Methyl-2-oxobutanoate in the cytosol. 3-methyl-2-oxobutanoate:NAD+ oxidoreductase (CoA-mehtylpropanoylating) (EC 1.2.1.25), no gene assigned.

ophiobolin F biosynthesis
- Isopentenyldiphosphate + Geranylgeranyl diphosphate -> pendp + PPi + H+ in the cytosol. geranylgeranyl-diphosphate:isopentenyl-diphosphate transtransferase (EC 2.5.1.81), no gene assigned.

Vitamin B6 metabolism
- L-Glutamine + Glyceraldehyde3-phosphate + D-Ribulose5-phosphate -> 3 H2O + Phosphate + Pyridoxal phosphate + L-Glutamate + H+ in the cytosol. Pyridoxal 5-phosphate synthase, no gene assigned.